filtered-Reactions.tbl (DriesClose/Validation-PaRMMoSaHN): trehalose degradation IV
Organism: an organism or community that the file does not name
4 reactions and 2 genes.

- ATP + D-Glucose → H+ + ADP + D-glucose-6-phosphate in the cytosol. ATP:D-glucose 6-phosphotransferase (EC 2.7.1.1, 2.7.1.2), encoded by BCPNCO_13295.
- ATP + beta-D-Glucose → H+ + ADP + beta-D-Glucose 6-phosphate in the cytosol. ATP:beta-D-glucose 6-phosphotransferase (EC 2.7.1.1, 2.7.1.2), encoded by BCPNCO_13295.
- beta-D-Glucose 1-phosphate ⇌ beta-D-Glucose 6-phosphate in the cytosol. beta-D-Glucose 1-phosphate 1,6-phosphomutase (EC 5.4.2.6), encoded by BCPNCO_13300.
- ATP + ALPHA-D-GLUCOSE → H+ + ADP + 6-O-phosphonato-alpha-D-glucopyranose in the cytosol. ATP:alpha-D-glucose 6-phosphotransferase (EC 2.7.1.1, 2.7.1.2), encoded by BCPNCO_13295.

Genes: BCPNCO_13295, BCPNCO_13300